Arachidonic acid metabolism in Peptoniphilus harei (metagenomic species pangenome msp_1168)
Subsystem of Gut microbiome atlas model msp_1168, a genome-scale metabolic model of Peptoniphilus harei (metagenomic species pangenome msp_1168). It holds 3 reactions.
The model file names no subsystems; reactions are grouped by the subsystem or pathway that their identifiers have in BiGG, VMH, KEGG or MetaCyc, so a group may be only a fragment of its pathway.

- 2 GSH + 5(S)-HPETE => H2O + Oxidized glutathione + 5-HETE in the cytosol. Glutathione: 5-HPETE oxidoreductase (EC 1.11.1.9), no gene assigned.
- 2 GSH + 15(S)-HPETE => H2O + Oxidized glutathione + 15(S)-HETE in the cytosol. Glutathione: 15-HPETE oxidoreductase (EC 1.11.1.9), no gene assigned.
- Leukotriene C4 + Amino acid <=> LTD4 + 5-L-Glutamyl amino acid in the cytosol. (5-Glutamyl)-peptide:amino-acid 5-glutamyltransferase (EC 2.3.2.2), no gene assigned.